One subsystem of Model Exported from COBRA Toolbox (emilpaulitz/PCM), a genome-scale metabolic model of an organism or community that the file does not name: 3 reactions and 1 gene.

- 5-Aminoimidazole ribonucleotide + S-Adenosylmethionine + 1.45132 prot_O82392 => Formate + L-Methionine + H+, proton + CO + 4-Amino-2-methyl-5-(phosphooxymethyl)pyrimidine + 5'-Deoxyadenosine in the chloroplast. 5-amino-1-(5-phospho-D-ribosyl)imidazole formate-lyase (decarboxylating, 4-amino-2-methyl-5-phosphomethylpyrimidine-forming) (EC 4.1.99.17), encoded by At2g29630.
- Formate + L-Methionine + H+, proton + CO + 4-Amino-2-methyl-5-(phosphooxymethyl)pyrimidine + 5'-Deoxyadenosine + 0.991049 prot_O82392 => 5-Aminoimidazole ribonucleotide + S-Adenosylmethionine in the chloroplast. 5-amino-1-(5-phospho-D-ribosyl)imidazole formate-lyase (decarboxylating, 4-amino-2-methyl-5-phosphomethylpyrimidine-forming) (reversible) (EC 4.1.99.17), encoded by At2g29630.
- Adenosine 5-triphosphate + 4-Amino-2-methyl-5-(phosphooxymethyl)pyrimidine + 0.447799 prot_standard => Adenosine 5-diphosphate + 2 H+, proton + 4-Amino-5-hydroxymethyl-2-methylpyrimidine diphosphate in the chloroplast. ATP:4-amino-2-methyl-5-phosphomethylpyrimidine phosphotransferase (EC 2.7.4.7), no gene assigned. Imported from aragem model, gpr from Uniprot

Subsystem: MetaCyc:4-amino-2-methyl-5-diphosphomethylpyrimidine biosynthesis I